One subsystem of panLactobacillus_jensenii (korem-lab/pymgpipe), a genome-scale metabolic model of an organism or community that the file does not name: 4 reactions.

reaction | equation | compartment | EC | gene rule | PMID
Adenine Phosphoribosyltransferase | Adenine + 5-Phospho-alpha-D-ribose 1-diphosphate -> AMP + Diphosphate | cytosol | 2.4.2.7, 2.4.2.8 | - | -
Guanine Phosphoribosyltransferase | Guanine + 5-Phospho-alpha-D-ribose 1-diphosphate -> GMP + Diphosphate | cytosol | 2.4.2.22, 2.4.2.7, 2.4.2.8 | - | -
Hypoxanthine Phosphoribosyltransferase (Hypoxanthine) | Hypoxanthine + 5-Phospho-alpha-D-ribose 1-diphosphate -> IMP + Diphosphate | cytosol | 2.4.2.8 | - | -
uracil phosphoribosyltransferase | 5-Phospho-alpha-D-ribose 1-diphosphate + uracil -> Diphosphate + UMP | cytosol | 2.4.2.9 | - | -

Subsystem: Nucleotide salvage pathway